Citrate cycle (TCA cycle) in Staphylococcus aureus subsp. aureus COL
Subsystem of Staphylococcus aureus subsp. aureus COL (ModelSEED/ProjectNotebooks), a genome-scale metabolic model of Staphylococcus aureus subsp. aureus COL. It holds 11 reactions and 9 genes.
The model file names no subsystems; reactions are grouped by the subsystem or pathway that their identifiers have in BiGG, VMH, KEGG or MetaCyc, so a group may be only a fragment of its pathway.

reaction | equation | compartment | EC | gene rule | PMID
(S)-Malate hydro-lyase | L-Malate <-> Fumarate + H2O | cytosol | 4.2.1.2 | peg_565 | -
isocitrate hydro-lyase | Isocitrate <-> cis-Aconitate + H2O | cytosol | 4.2.1.3 | peg_1473 | -
citrate hydro-lyase | Citrate <-> cis-Aconitate + H2O | cytosol | 4.2.1.3, 4.2.1.4 | peg_1473 | -
Isocitrate:NADP+ oxidoreductase (decarboxylating) | Isocitrate + NADP <-> NADPH + Oxalosuccinate + H+ | cytosol | 1.1.1.42 | peg_411 | -
Oxalosuccinate:NADP+ oxidoreductase (decarboxylating) | Oxalosuccinate + H+ -> CO2 + 2-Oxoglutarate | cytosol | 1.1.1.42, 4.1.1.- | peg_411 | -
2-Oxoglutarate:Thiamin diphosphate 2-oxidoreductase(decarboxylating | TPP + H+ + 2-Oxoglutarate -> CO2 + 3-Carboxy-1-hydroxypropyl-ThPP | cytosol | 1.2.4.2 | peg_1630 | -
3-Carboxy-1-hydroxypropyl-ThPP:lipoamde | 3-Carboxy-1-hydroxypropyl-ThPP + Lipoamide <-> TPP + S-Succinyldihydrolipoamide | cytosol | 1.2.4.2 | peg_1630 | -
succinyl-CoA:enzyme N6-(dihydrolipoyl)lysine S-succinyltransferase | Dihydrolipoamide + Succinyl-CoA <-> S-Succinyldihydrolipoamide + CoA | cytosol | 2.3.1.61 | peg_1629 | -
Succinate:CoA ligase (ADP-forming) | Succinate + CoA + ATP <-> ADP + Succinyl-CoA + Phosphate | cytosol | 6.2.1.5 | peg_1686 and peg_1685 | -
Pyruvate:carbon-dioxide ligase (ADP-forming) | H2CO3 + ATP + Pyruvate <-> Oxaloacetate + ADP + H+ + Phosphate | cytosol | 6.4.1.1 | peg_1393 | -
Citrate oxaloacetate-lyase ((pro-3S)-CH2COO- -> acetyl-CoA) | Oxaloacetate + H2O + Acetyl-CoA -> Citrate + H+ + CoA | cytosol | 2.3.3.1, 2.3.3.16, 2.3.3.3 | peg_412 | -

Genes: peg_1473, peg_565, peg_1629, peg_411, peg_1630, peg_1686, peg_1685, peg_1393, peg_412